unknown_taxon_SEED_model (freiburgermsu/CommScores): Phenylalanine, tyrosine and tryptophan biosynthesis
Organism: an organism or community that the file does not name
23 reactions and 45 genes.
The model file names no subsystems; reactions are grouped by the subsystem or pathway that their identifiers have in BiGG, VMH, KEGG or MetaCyc, so a group may be only a fragment of its pathway.

1. ATP:shikimate 3-phosphotransferase (rxn01739_c0), EC 2.7.1.71
   ATP + Shikimate -> ADP + H+ + 3-phosphoshikimate  (cytosol)
   Genes: PAr_S19_assembly.RAST.CDS.2762 or PAr_S19_assembly.RAST.CDS.2762_mRNA

2. Phosphoenolpyruvate 3 phosphoshikimate 5 O 1 carboxyvinyl transferase (rxn02476_c0), EC 2.5.1.19
   Phosphoenolpyruvate + 3-phosphoshikimate <-> Phosphate + 5-O--1-Carboxyvinyl-3-phosphoshikimate  (cytosol)
   Genes: PAr_S19_assembly.RAST.CDS.3391 or PAr_S19_assembly.RAST.CDS.3391

3. 5 O 1 Carboxyvinyl 3 phosphoshikimate phosphate lyase chorismate forming (rxn01255_c0), EC 4.2.3.5
   5-O--1-Carboxyvinyl-3-phosphoshikimate -> Phosphate + Chorismate  (cytosol)
   Genes: PAr_S19_assembly.RAST.CDS.3812 or PAr_S19_assembly.RAST.CDS.3812_mRNA

4. Chorismate pyruvate-lyase (amino-accepting) (rxn00727_c0), EC 4.1.3.27
   L-Glutamine + Chorismate -> Pyruvate + L-Glutamate + H+ + Anthranilate  (cytosol)
   Genes: (PAr_S19_assembly.RAST.CDS.5877 or PAr_S19_assembly.RAST.CDS.5877_mRNA) and PAr_S19_assembly.RAST.CDS.5879

5. N 5 Phospho D ribosylanthranilate pyrophosphate phosphoribosyl transferase (rxn00791_c0), EC 2.4.2.18
   Anthranilate + PRPP -> PPi + H+ + N-5-phosphoribosyl-anthranilate  (cytosol)
   Genes: PAr_S19_assembly.RAST.CDS.5880 or PAr_S19_assembly.RAST.CDS.5880_mRNA

6. N-(5-Phospho-beta-D-ribosyl)anthranilate ketol-isomerase (rxn02508_c0), EC 5.3.1.24
   N-5-phosphoribosyl-anthranilate <-> 1-(2-carboxyphenylamino)-1-deoxyribulose 5-phosphate  (cytosol)
   Genes: PAr_S19_assembly.RAST.CDS.1752 or PAr_S19_assembly.RAST.CDS.1752_mRNA

7. 1 2 Carboxyphenylamino 1 deoxy D ribulose 5 phosphate carboxy lyasecyclizing (rxn02507_c0), EC 4.1.1.48
   H+ + 1-(2-carboxyphenylamino)-1-deoxyribulose 5-phosphate -> H2O + CO2 + Indoleglycerol phosphate  (cytosol)
   Genes: PAr_S19_assembly.RAST.CDS.5881 or PAr_S19_assembly.RAST.CDS.5881_mRNA

8. 1S 2R 1 C indol 3 ylglycerol 3 phosphate D glyceraldehyde 3 phosphate lyase (rxn01682_c0), EC 4.1.2.8, 4.2.1.20
   Indoleglycerol phosphate <-> Glyceraldehyde3-phosphate + indol  (cytosol)
   Genes: (PAr_S19_assembly.RAST.CDS.1023 or PAr_S19_assembly.RAST.CDS.1023_mRNA) and (PAr_S19_assembly.RAST.CDS.1024 or PAr_S19_assembly.RAST.CDS.1024_mRNA)

9. L serine hydro lyase adding indole L tryptophan forming (rxn00474_c0), EC 4.2.1.122, 4.2.1.20
   L-Serine + indol -> H2O + L-Tryptophan  (cytosol)
   Genes: (PAr_S19_assembly.RAST.CDS.1023 or PAr_S19_assembly.RAST.CDS.1023_mRNA) and (PAr_S19_assembly.RAST.CDS.1024 or PAr_S19_assembly.RAST.CDS.1024_mRNA)

10. Chorismate pyruvatemutase (rxn01256_c0), EC 5.4.99.5
   Chorismate -> Prephenate  (cytosol)
   Genes: (PAr_S19_assembly.RAST.CDS.1707 or PAr_S19_assembly.RAST.CDS.3389) or (PAr_S19_assembly.RAST.CDS.6365 or PAr_S19_assembly.RAST.CDS.6365_mRNA) or PAr_S19_assembly.RAST.CDS.3389

11. Prephenate:NAD+ oxidoreductase(decarboxylating) (rxn01268_c0), EC 1.3.1.12
   NAD + Prephenate -> NADH + CO2 + p-hydroxyphenylpyruvate  (cytosol)
   Genes: PAr_S19_assembly.RAST.CDS.3391 or PAr_S19_assembly.RAST.CDS.3391

12. Prephenate:NADP+ oxidoreductase(decarboxylating) (rxn01269_c0), EC 1.3.1.13
   NADP + Prephenate -> NADPH + CO2 + p-hydroxyphenylpyruvate  (cytosol)
   Genes: PAr_S19_assembly.RAST.CDS.3391

13. prephenate hydro lyase decarboxylating phenylpyruvate forming (rxn01000_c0), EC 4.2.1.51, 4.2.1.91
   H+ + Prephenate -> H2O + CO2 + Phenylpyruvate  (cytosol)
   Genes: (PAr_S19_assembly.RAST.CDS.1707 or PAr_S19_assembly.RAST.CDS.3389) or PAr_S19_assembly.RAST.CDS.3389

14. L arogenate 2 oxoglutarate aminotransferase (rxn01270_c0), EC 2.6.1.57, 2.6.1.78
   Oxaloacetate + Pretyrosine <-> L-Aspartate + Prephenate  (cytosol)
   Genes: PAr_S19_assembly.RAST.CDS.1728 or (PAr_S19_assembly.RAST.CDS.3390 or PAr_S19_assembly.RAST.CDS.3390_mRNA)

15. chorismate pyruvate lyase amino accepting anthranilate forming (rxn00726_c0), EC 4.1.3.27
   NH3 + Chorismate -> H2O + Pyruvate + H+ + Anthranilate  (cytosol)
   Genes: (PAr_S19_assembly.RAST.CDS.5877 or PAr_S19_assembly.RAST.CDS.5877_mRNA) and PAr_S19_assembly.RAST.CDS.5879

16. Shikimate pyrroloquinoline quinone 3 oxidoreductase (rxn01742_c0), EC 1.1.5.8, 1.1.99.25
   Pyrroloquinoline-quinone + Shikimate <-> PQQH2 + 3-Dehydroshikimate  (cytosol)
   Genes: PAr_S19_assembly.RAST.CDS.5842 or PAr_S19_assembly.RAST.CDS.5842_mRNA

17. Shikimate NADP plus 3 oxidoreductase (rxn01740_c0), EC 1.1.1.25, 1.1.1.282
   NADP + Shikimate <-> NADPH + H+ + 3-Dehydroshikimate  (cytosol)
   Genes: (PAr_S19_assembly.RAST.CDS.1107 or PAr_S19_assembly.RAST.CDS.1107_mRNA) or (PAr_S19_assembly.RAST.CDS.4135 or PAr_S19_assembly.RAST.CDS.4135_mRNA) or (PAr_S19_assembly.RAST.CDS.4475 or PAr_S19_assembly.RAST.CDS.4475_mRNA)

18. L arogenate hydro lyase decarboxylating L phenylalanine forming (rxn00490_c0), EC 4.2.1.51, 4.2.1.91
   H+ + Pretyrosine -> H2O + CO2 + L-Phenylalanine  (cytosol)
   Genes: PAr_S19_assembly.RAST.CDS.1707

19. Phosphoenolpyruvate D erythrose 4 phosphate C 1 carboxyvinyltransferase phosphate hydrolysing 2 carboxy 2 oxoethyl forming (rxn01332_c0), EC 2.5.1.54, 4.1.2.15
   H2O + Phosphoenolpyruvate + D-Erythrose4-phosphate -> Phosphate + DAHP  (cytosol)
   Genes: (PAr_S19_assembly.RAST.CDS.3466 or PAr_S19_assembly.RAST.CDS.3466_mRNA) and (PAr_S19_assembly.RAST.CDS.3449 or PAr_S19_assembly.RAST.CDS.3449_mRNA or PAr_S19_assembly.RAST.CDS.4897 or PAr_S19_assembly.RAST.CDS.4897_mRNA)

20. 2 Dehydro 3 deoxy D arabino heptonate 7 phosphate phosphate lyase cyclyzing (rxn02212_c0), EC 4.2.3.4
   DAHP -> Phosphate + 5-Dehydroquinate  (cytosol)
   Genes: PAr_S19_assembly.RAST.CDS.2761 or PAr_S19_assembly.RAST.CDS.2761_mRNA

21. 3-Dehydroquinate hydro-lyase (rxn02213_c0), EC 4.2.1.10
   5-Dehydroquinate -> H2O + 3-Dehydroshikimate  (cytosol)
   Genes: PAr_S19_assembly.RAST.CDS.4136 or PAr_S19_assembly.RAST.CDS.4136_mRNA or PAr_S19_assembly.RAST.CDS.5277 or PAr_S19_assembly.RAST.CDS.5277_mRNA

22. Quinate pyrroloquinoline quinone 3 oxidoreductase (rxn01364_c0), EC 1.1.5.8, 1.1.99.25
   Pyrroloquinoline-quinone + Quinate -> 5-Dehydroquinate + PQQH2  (cytosol)
   Genes: PAr_S19_assembly.RAST.CDS.5842 or PAr_S19_assembly.RAST.CDS.5842_mRNA

23. L-arogenate:NAD+ oxidoreductase (rxn00525_c0), EC 1.3.1.43, 1.3.1.79
   NAD + Pretyrosine -> NADH + CO2 + L-Tyrosine  (cytosol)
   Genes: PAr_S19_assembly.RAST.CDS.3391

Genes: PAr_S19_assembly.RAST.CDS.1023, PAr_S19_assembly.RAST.CDS.1023_mRNA, PAr_S19_assembly.RAST.CDS.1024, PAr_S19_assembly.RAST.CDS.1024_mRNA, PAr_S19_assembly.RAST.CDS.2762, PAr_S19_assembly.RAST.CDS.2762_mRNA, PAr_S19_assembly.RAST.CDS.3391, PAr_S19_assembly.RAST.CDS.2761, PAr_S19_assembly.RAST.CDS.2761_mRNA, PAr_S19_assembly.RAST.CDS.5877, PAr_S19_assembly.RAST.CDS.5877_mRNA, PAr_S19_assembly.RAST.CDS.5879, PAr_S19_assembly.RAST.CDS.5842, PAr_S19_assembly.RAST.CDS.5842_mRNA, PAr_S19_assembly.RAST.CDS.1707, PAr_S19_assembly.RAST.CDS.3389, PAr_S19_assembly.RAST.CDS.6365, PAr_S19_assembly.RAST.CDS.6365_mRNA, PAr_S19_assembly.RAST.CDS.1107, PAr_S19_assembly.RAST.CDS.1107_mRNA, PAr_S19_assembly.RAST.CDS.4135, PAr_S19_assembly.RAST.CDS.4135_mRNA, PAr_S19_assembly.RAST.CDS.4475, PAr_S19_assembly.RAST.CDS.4475_mRNA, PAr_S19_assembly.RAST.CDS.3812, PAr_S19_assembly.RAST.CDS.3812_mRNA, PAr_S19_assembly.RAST.CDS.1728, PAr_S19_assembly.RAST.CDS.3390, PAr_S19_assembly.RAST.CDS.3390_mRNA, PAr_S19_assembly.RAST.CDS.1752, PAr_S19_assembly.RAST.CDS.1752_mRNA, PAr_S19_assembly.RAST.CDS.5880, PAr_S19_assembly.RAST.CDS.5880_mRNA, PAr_S19_assembly.RAST.CDS.4136, PAr_S19_assembly.RAST.CDS.4136_mRNA, PAr_S19_assembly.RAST.CDS.5277, PAr_S19_assembly.RAST.CDS.5277_mRNA, PAr_S19_assembly.RAST.CDS.3466, PAr_S19_assembly.RAST.CDS.3466_mRNA, PAr_S19_assembly.RAST.CDS.3449, PAr_S19_assembly.RAST.CDS.3449_mRNA, PAr_S19_assembly.RAST.CDS.4897, PAr_S19_assembly.RAST.CDS.4897_mRNA, PAr_S19_assembly.RAST.CDS.5881, PAr_S19_assembly.RAST.CDS.5881_mRNA